Pyruvate metabolism - Achromobacter sp. JD417
KEGG pathway achj00620
Organism: Achromobacter sp. JD417 (Prokaryotes > Bacteria > Betaproteobacteria > Achromobacter)
The steps and any description are KEGG's general ones. This genome's genes are matched to them by orthology.
Only part of this genome's gene assignments is listed here.
Class: Metabolism > Carbohydrate metabolism

CAM (Crassulacean acid metabolism), dark (module M00168, complete in this genome)
Step 1: Phosphoenolpyruvate + CO2 => Oxaloacetate. Orthophosphate + Oxaloacetate <=> H2O + Phosphoenolpyruvate + CO2 (R00345, EC 4.1.1.31). Catalysed by phosphoenolpyruvate carboxylase: ppc (LN047_26200).
Step 2: Oxaloacetate <=> (S)-Malate. (S)-Malate + NAD+ <=> Oxaloacetate + NADH + H+ (R00342, EC 1.1.1.37). Catalysed by malate dehydrogenase: LN047_06870.

Further reactions
- Pyruvate + Thiamin diphosphate => 2-(alpha-Hydroxyethyl)thiamine diphosphate. Pyruvate + Thiamin diphosphate <=> 2-(alpha-Hydroxyethyl)thiamine diphosphate + CO2 (R00014, EC 1.2.4.1). Catalysed by pyruvate dehydrogenase E1 component: mdeB (LN047_06945), aceE (LN047_10960).
- 2-(alpha-Hydroxyethyl)thiamine diphosphate + Enzyme N6-(lipoyl)lysine <=> [Dihydrolipoyllysine-residue acetyltransferase] S-acetyldihydrolipoyllysine + Thiamin diphosphate (R03270, EC 1.2.4.1). Catalysed by pyruvate dehydrogenase E1 component: mdeB, aceE.
- [Dihydrolipoyllysine-residue acetyltransferase] S-acetyldihydrolipoyllysine <=> Acetyl-CoA + Enzyme N6-(dihydrolipoyl)lysine. Acetyl-CoA + Enzyme N6-(dihydrolipoyl)lysine <=> CoA + [Dihydrolipoyllysine-residue acetyltransferase] S-acetyldihydrolipoyllysine (R02569, EC 2.3.1.12). Catalysed by pyruvate dehydrogenase E2 component (dihydrolipoyllysine-residue acetyltransferase): aceF (LN047_10965).
- Acetyl-CoA <=> Acetyl phosphate. Acetyl-CoA + Orthophosphate <=> CoA + Acetyl phosphate (R00230, EC 2.3.1.8). Catalysed by phosphate acetyltransferase: LN047_21865.
- Phosphoenolpyruvate => Pyruvate. ATP + Pyruvate <=> ADP + Phosphoenolpyruvate (R00200, EC 2.7.1.40). Catalysed by pyruvate kinase: pyk (LN047_04475).
- Acetate <=> Acetyl-CoA. ATP + Acetate + CoA <=> ADP + Acetyl-CoA + Orthophosphate (R00229, EC 6.2.1.13). Catalysed by acetate---CoA ligase (ADP-forming): LN047_23960, LN047_25175.
- Acetyl-CoA => Malonyl-CoA. ATP + Acetyl-CoA + HCO3- <=> ADP + Orthophosphate + Malonyl-CoA (R00742, EC 6.4.1.2). Catalysed by acetyl-CoA carboxylase, biotin carboxylase subunit: accC (LN047_02920); acetyl-CoA carboxylase carboxyl transferase subunit beta: accD (LN047_06410); acetyl-CoA carboxylase biotin carboxyl carrier protein: accB (LN047_02915).
- Acetyl-CoA => alpha-Isopropylmalate. alpha-Isopropylmalate + CoA <=> Acetyl-CoA + 3-Methyl-2-oxobutanoic acid + H2O (R01213, EC 2.3.3.13). Catalysed by 2-isopropylmalate synthase: leuA (LN047_00660).
- Phosphoenolpyruvate => Pyruvate. Nucleoside triphosphate + Pyruvate <=> NDP + Phosphoenolpyruvate (R02320, EC 2.7.1.40). Catalysed by pyruvate kinase: pyk.
- (S)-Malate <=> Fumarate. (S)-Malate <=> Fumarate + H2O (R01082, EC 4.2.1.2). Catalysed by fumarate hydratase, class II: fumC (LN047_04690).
- Fumarate => Succinate. Quinone + Succinate <=> Hydroquinone + Fumarate (R02164, EC 1.3.5.1). Catalysed by succinate dehydrogenase iron-sulfur subunit: LN047_23410; succinate dehydrogenase subunit C: LN047_23415.
- (S)-Lactate => Pyruvate. (S)-Lactate + 2 Ferricytochrome c <=> Pyruvate + 2 Ferrocytochrome c + 2 H+ (R00196, EC 1.1.2.3). Catalysed by L-lactate dehydrogenase (cytochrome): LN047_05735, LN047_13215.
- (R)-S-Lactoylglutathione => (R)-Lactate. (R)-S-Lactoylglutathione + H2O <=> Glutathione + (R)-Lactate (R01736, EC 3.1.2.6). Catalysed by hydroxyacylglutathione hydrolase: gloB (LN047_03280).
- (R)-Lactaldehyde <=> Methylglyoxal. (R)-Lactaldehyde + NAD+ <=> Methylglyoxal + NADH + H+ (R02527, EC 1.1.1.79). Catalysed by glyoxylate/hydroxypyruvate reductase: LN047_10565.
- (R)-S-Lactoylglutathione <=> Methylglyoxal. (R)-S-Lactoylglutathione <=> Glutathione + Methylglyoxal (R02530, EC 4.4.1.5). Catalysed by lactoylglutathione lyase: gloA (LN047_04495).

Modules complete in this genome
- Phosphate acetyltransferase-acetate kinase pathway, acetyl-CoA => acetate (M00579)
- CAM (Crassulacean acid metabolism), dark (M00168)
